beta-Alanine metabolism in Megamonas hypermegale
Subsystem of 158847.0 (lanl/friendlyNets), a genome-scale metabolic model of Megamonas hypermegale. It holds 3 reactions and 3 genes.
The model file names no subsystems; reactions are grouped by the subsystem or pathway that their identifiers have in BiGG, VMH, KEGG or MetaCyc, so a group may be only a fragment of its pathway.

- L-Aspartate + H+ → beta-Alanine + CO2 in the cytosol. L-aspartate 1-carboxy-lyase (beta-alanine-forming) (EC 4.1.1.11, 4.1.1.15), encoded by SNU93945.1.
- NADH + 2 H+ + beta-Alanine ⇌ 3-Aminopropanal + H2O + NAD in the cytosol. 3-aminopropanal:NAD+ oxidoreductase (EC 1.2.1.-, 1.2.1.19, 1.2.1.3), encoded by SNU95796.1.
- ATP + beta-Alanine + Pantoate → PPi + AMP + 2 H+ + PAN in the cytosol. (R)-Pantoate:beta-alanine ligase (AMP-forming) (EC 6.3.2.1), encoded by SNU93939.1.